# Porphyrin metabolism - Mannheimia haemolytica 89010807N
KEGG pathway mhaq00860
Organism: Mannheimia haemolytica 89010807N (Prokaryotes > Bacteria > other Gammaproteobacteria > Mannheimia)
Projected from a reference pathway through KEGG orthologs, so not all of it need apply to this organism.
Class: Metabolism > Metabolism of cofactors and vitamins

Porphyrins are a group of chemical compounds with the backbone ring structure consisting of four linked pyrrole units. Metal complexes of porphyrins, as well as those of corrinoids with the one-carbon shorter ring structure, play important biological roles. They include iron-containing heme, magnesium-containing chlorophyll, nickel-containing coenzyme F430 and cobalt-containing cobamide (such as vitamin B12 coenzyme) as shown in this map.

## Heme biosynthesis, plants and bacteria, glutamate => heme (module M00121, complete in this genome)
(1) L-Glutamate => L-Glutamyl-tRNA(Glu). tRNA(Glu) + L-Glutamate + ATP <=> L-Glutamyl-tRNA(Glu) + Diphosphate + AMP (R05578, EC 6.1.1.17). Catalysed by glutamyl-tRNA synthetase: WC39_02495.
(2) L-Glutamyl-tRNA(Glu) => (S)-4-Amino-5-oxopentanoate. L-Glutamyl-tRNA(Glu) + NADPH + H+ <=> (S)-4-Amino-5-oxopentanoate + tRNA(Glu) + NADP+ (R04109, EC 1.2.1.70). Catalysed by glutamyl-tRNA reductase: hemA (WC39_09420).
(3) (S)-4-Amino-5-oxopentanoate => 5-Aminolevulinate. 5-Aminolevulinate <=> (S)-4-Amino-5-oxopentanoate (R02272, EC 5.4.3.8). Catalysed by glutamate-1-semialdehyde 2,1-aminomutase: WC39_01245.
(4) 5-Aminolevulinate => Porphobilinogen. 2 5-Aminolevulinate <=> Porphobilinogen + 2 H2O (R00036, EC 4.2.1.24). Catalysed by porphobilinogen synthase: WC39_01975.
(5) Porphobilinogen => Hydroxymethylbilane. 4 Porphobilinogen + H2O <=> Hydroxymethylbilane + 4 Ammonia (R00084, EC 2.5.1.61). Catalysed by hydroxymethylbilane synthase: WC39_04255.
(6) Hydroxymethylbilane => Uroporphyrinogen III. Hydroxymethylbilane <=> Uroporphyrinogen III + H2O (R03165, EC 4.2.1.75). Catalysed by uroporphyrinogen-III synthase: WC39_04260.
(7) Uroporphyrinogen III => Coproporphyrinogen III. Uroporphyrinogen III <=> Coproporphyrinogen III + 4 CO2 (R03197, EC 4.1.1.37). Catalysed by uroporphyrinogen decarboxylase: hemE (WC39_02645).
(8) Coproporphyrinogen III => Protoporphyrinogen IX. Coproporphyrinogen III + 2 S-Adenosyl-L-methionine <=> Protoporphyrinogen IX + 2 CO2 + 2 L-Methionine + 2 5'-Deoxyadenosine (R06895, EC 1.3.98.3). Catalysed by oxygen-independent coproporphyrinogen III oxidase: WC39_04955.
(9) Protoporphyrinogen IX => Protoporphyrin. Protoporphyrinogen IX + 3 Quinone <=> Protoporphyrin + 3 Hydroquinone (R09489, EC 1.3.5.3). Catalysed by menaquinone-dependent protoporphyrinogen oxidase: WC39_00680.
(10) Protoporphyrin => Heme. Protoporphyrin + Fe2+ <=> Heme + 2 H+ (R00310, EC 4.98.1.1). Catalysed by protoporphyrin/coproporphyrin ferrochelatase: hemH (WC39_11770).

## Further reactions
Uroporphyrinogen III => Precorrin 2. 2 S-Adenosyl-L-methionine + Uroporphyrinogen III <=> 2 S-Adenosyl-L-homocysteine + Precorrin 2 (R03194, EC 2.1.1.107). Catalysed by uroporphyrin-III C-methyltransferase: WC39_04265.
Coproporphyrin III => Fe-coproporphyrin III. Fe-coproporphyrin III + 2 H+ <=> Coproporphyrin III + Fe2+ (R11329, EC 4.99.1.9). Catalysed by protoporphyrin/coproporphyrin ferrochelatase: hemH.
Uroporphyrinogen I => Coproporphyrinogen I. Uroporphyrinogen I <=> Coproporphyrinogen I + 4 CO2 (R04972, EC 4.1.1.37). Catalysed by uroporphyrinogen decarboxylase: hemE.
Heme => Biliverdin-IX-delta + Fe2+. Heme + 3 Reduced acceptor + 3 Oxygen <=> Biliverdin-IX-delta + CO + Fe2+ + 3 Acceptor + 3 H2O (R11816, EC 1.14.99.58). Catalysed by heme oxygenase (biliverdin-IX-beta and delta-forming): WC39_11255.
Heme => Biliverdin-IX-beta + Fe2+. Heme + 3 Reduced acceptor + 3 Oxygen <=> Biliverdin-IX-beta + CO + Fe2+ + 3 Acceptor + 3 H2O (R11817, EC 1.14.99.58). Catalysed by heme oxygenase (biliverdin-IX-beta and delta-forming): WC39_11255.

## Modules complete in this genome
Heme biosynthesis, plants and bacteria, glutamate => heme (M00121)
